One subsystem of Gut microbiome atlas model msp_0179, a genome-scale metabolic model of Coprococcus eutactus 1 (metagenomic species pangenome msp_0179): 11 reactions.
The model file names no subsystems; reactions are grouped by the subsystem or pathway that their identifiers have in BiGG, VMH, KEGG or MetaCyc, so a group may be only a fragment of its pathway.

1. Propanoyl-CoA:acetyl-CoA C-acyltransferase, EC 2.3.1.16
   CoA + 2-Methylacetoacetyl-CoA → Acetyl-CoA + Propionyl-CoA  (cytosol)

2. Propanoyl-CoA:carbon-dioxide ligase (ADP-forming), EC 6.4.1.3
   ATP + Propionyl-CoA + H2CO3 → ADP + Phosphate + H+ + D-methylmalonyl-CoA  (cytosol)

3. L-Leucine:2-oxoglutarate aminotransferase, EC 2.6.1.42, 2.6.1.6, 2.6.1.67
   2-Oxoglutarate + L-Leucine ⇌ L-Glutamate + 4MOP  (cytosol)

4. L-Valine:2-oxoglutarate aminotransferase, EC 2.6.1.42, 2.6.1.6
   2-Oxoglutarate + L-Valine ⇌ L-Glutamate + 3-Methyl-2-oxobutanoate  (cytosol)

5. L-Isoleucine:2-oxoglutarate aminotransferase, EC 2.6.1.42
   2-Oxoglutarate + L-Isoleucine ⇌ L-Glutamate + 3MOP  (cytosol)

6. L-3-Amino-isobutanoate:2-oxoglutarate aminotransferase, EC 2.6.1.22
   2-Oxoglutarate + L-3-Amino-isobutyrate ⇌ L-Glutamate + 3-Oxo-2-methylpropanoate  (cytosol)

7. 2-methylpropanoyl-CoA:enzyme N6-(dihydrolipoyl)lysine, EC 2.3.1.168
   Dihydrolipoamide + Isobutyryl-CoA ⇌ CoA + S-(2-Methylpropionyl)-dihydrolipoamide  (cytosol)

8. 3-Methylbutanoyl-CoA:(acceptor) 2,3-oxidoreductase, EC 1.3.99.3, 1.3.99.10
   FADH2 + Dimethylacryloyl-CoA → FAD + Isovaleryl-CoA  (cytosol)

9. 3-methylbutanoyl-CoA:enzyme N6-(dihydrolipoyl)lysine, EC 2.3.1.168
   Dihydrolipoamide + Isovaleryl-CoA ⇌ CoA + S-(3-Methylbutanoyl)-dihydrolipoamide-E  (cytosol)

10. 3-Methylcrotonoyl-CoA:carbon-dioxide ligase (ADP-forming), EC 6.4.1.4
   ATP + H2CO3 + Dimethylacryloyl-CoA ⇌ ADP + Phosphate + H+ + 3-Methylglutaconyl-CoA  (cytosol)

11. (S)-2-methylbutanoyl-CoA:enzyme N6-(dihydrolipoyl)lysine, EC 2.3.1.168
   Dihydrolipoamide + 2-Methylbutyryl-CoA ⇌ CoA + S-(2-Methylbutanoyl)-dihydrolipoamide-E  (cytosol)

Subsystem: Valine, leucine and isoleucine degradation